One subsystem of S99_minglc_871_04-11-2021 (andreas-wagner-uzh/community-assembly-2022), a genome-scale metabolic model of an organism or community that the file does not name: 11 reactions.
The model file names no subsystems; reactions are grouped by the subsystem or pathway that their identifiers have in BiGG, VMH, KEGG or MetaCyc, so a group may be only a fragment of its pathway.

reaction | equation | compartment | EC | gene rule | PMID
L-serine ammonia-lyase | L-Serine <=> NH3 + Pyruvate | cytosol | - | - | -
L-Serine:pyruvate aminotransferase | Pyruvate + L-Serine <=> L-Alanine + hpyr | cytosol | - | - | -
L-Serine:glyoxylate aminotransferase | glx + L-Serine <=> Glycine + hpyr | cytosol | - | - | -
Succinyl-CoA:glycine C-succinyl-transferase(decarboxylating) | Glycine + Succinyl-CoA => CoA + CO2 + 5aop | cytosol | - | - | -
Glycine:2-oxoglutarate aminotransferase | 2-Oxoglutarate + Glycine <=> L-Glutamate + glx | cytosol | - | - | -
L-2,4-diaminobutyrate:2-oxoglutarate 4-aminotransferase | L-Glutamate + aspsa => 2-Oxoglutarate + L-2,4-Diaminobutyrate | cytosol | - | - | -
L-Serine hydro-lyase (adding indoleglycerol-phosphate) | L-Serine + 3ig3p => H2O + L-Tryptophan + Glyceraldehyde3-phosphate | cytosol | - | - | -
L-Homoserine:NAD+ oxidoreductase | NAD + hom-L <=> NADH + H+ + aspsa | cytosol | - | - | -
Creatine amidinohydrolase | H2O + Creatine => urea + sarcs | cytosol | - | - | -
D-Glycerate-3-phosphate phosphohydrolase | H2O + 3pg => Phosphate + glyc-R | cytosol | - | - | -
CYSTATHIONINE-BETA-SYNTHASE-RXN | L-Serine + Homocysteine => H2O + (2R)-2-azaniumyl-4-{[(2R)-2-azaniumyl-2-carboxylatoethyl]sulfanyl}butanoate | cytosol | - | - | -

Subsystem: Glycine, serine and threonine metabolism